One subsystem of PC (cumbof/muODE), a genome-scale metabolic model of an organism or community that the file does not name: 11 reactions and 8 genes.

1. 1-(5-phospho-D-ribosyl)-ATP:diphosphate phospho-alpha-D-ribosyl-transferase, EC 2.4.2.17
   ATP + PRPP -> H+ + PPi + Phosphoribosyl-ATP  (cytosol)
   Genes: CP102288_1_838 or CP102288_1_840

2. Phosphoribosyl-ATP pyrophosphohydrolase, EC 3.6.1.31
   H2O + Phosphoribosyl-ATP -> 2 H+ + PPi + Phosphoribosyl-AMP  (cytosol)
   Genes: CP102288_1_993

3. 1-(5-phospho-D-ribosyl)-AMP 1,6-hydrolase, EC 3.5.4.19
   H2O + Phosphoribosyl-AMP <-> phosphoribosylformiminoaicar-phosphate  (cytosol)
   Genes: CP102288_1_993

4. N-(5'-Phospho-D-ribosylformimino)-5-amino-1- (5''-phospho-D-ribosyl)-4-imidazolecarboxamide ketol-isomerase, EC 5.3.1.16
   H+ + phosphoribosylformiminoaicar-phosphate <-> phosphoribulosylformimino-AICAR-phosphate  (cytosol)
   Genes: CP102288_1_991

5. Imidazole-glycerol-3-phosphate synthase, EC 4.3.2.10
   2 H+ + L-Glutamate + D-erythro-imidazol-glycerol-phosphate + AICAR <-> L-Glutamine + phosphoribulosylformimino-AICAR-phosphate  (cytosol)
   Genes: CP102288_1_990 and CP102288_1_992

6. L-Histidinol-phosphate phosphohydrolase, EC 3.1.3.15
   H2O + L-histidinol-phosphate -> Phosphate + L-Histidinol  (cytosol)
   Genes: CP102288_1_1161

7. L-Histidinol:NAD+ oxidoreductase, EC 1.1.1.23
   H2O + 2 NAD + L-Histidinol -> 3 H+ + 2 NADH + L-Histidine  (cytosol)
   Genes: CP102288_1_839

8. L-Histidinol:NAD+ oxidoreductase, EC 1.1.1.23
   NAD + L-Histidinol <-> H+ + NADH + L-Histidinal  (cytosol)
   Genes: CP102288_1_839

9. L-Histidinal:NAD+ oxidoreductase, EC 1.1.1.23
   H2O + NAD + L-Histidinal -> 2 H+ + NADH + L-Histidine  (cytosol)
   Genes: CP102288_1_839

10. 5-Amino-2-oxopentanoate:2-oxoglutarate aminotransferase, EC 2.6.1.9
   2-Oxoglutarate + L-histidinol-phosphate <-> L-Glutamate + imidazole acetol-phosphate  (cytosol)
   Genes: CP102288_1_840

11. D-erythro-1-(Imidazol-4-yl)glycerol 3-phosphate hydro-lyase, EC 4.2.1.19
   D-erythro-imidazol-glycerol-phosphate -> H2O + imidazole acetol-phosphate  (cytosol)
   Genes: CP102288_1_1161

Genes: CP102288_1_838, CP102288_1_840, CP102288_1_839, CP102288_1_1161, CP102288_1_993, CP102288_1_990, CP102288_1_992, CP102288_1_991

Subsystem: L-histidine biosynthesis